Amino Acid Metabolism in Desulfovibrio desulfuricans subsp desulfuricans DSM 642
Subsystem of EMBL GEMs Desulfovibrio desulfuricans subsp desulfuricans DSM 642, a genome-scale metabolic model of Desulfovibrio desulfuricans subsp desulfuricans DSM 642. It holds 9 reactions and 11 genes.
The model file names no subsystems; reactions are grouped by the subsystem or pathway that their identifiers have in BiGG, VMH, KEGG or MetaCyc, so a group may be only a fragment of its pathway.

1. L-alanine dehydrogenase (ALAD_L), EC 1.4.1.1
   L-Alanine + H2O + Nicotinamide adenine dinucleotide => H+ + Nicotinamide adenine dinucleotide - reduced + Ammonium + Pyruvate  (cytosol)
   Genes: ald

2. Carboxyspermidine dehydrogenase (CSPMDDH), EC 1.5.1.43
   L-Aspartate 4-semialdehyde + H+ + Nicotinamide adenine dinucleotide phosphate - reduced + Putrescine => H2O + Nicotinamide adenine dinucleotide phosphate + Carboxyspermidine  (cytosol)
   Genes: J8J02_RS14235

3. Carboxynorspermidine decarboxylase (CSPMDDC), EC 4.1.1.96
   H+ + Carboxyspermidine => CO2 + Spermidine  (cytosol)
   Genes: nspC

4. LL-diaminopimelate aminotransferase (LDAPAT), EC 2.6.1.83
   LL-2,6-Diaminoheptanedioate + 2-Oxoglutarate => L-Glutamate + H+ + H2O + 2,3,4,5-Tetrahydrodipicolinate  (cytosol)
   Genes: J8J02_RS08735

5. Ornithine transacetylase (ORNTAC), EC 2.3.1.35
   N2-Acetyl-L-ornithine + L-Glutamate <=> N-Acetyl-L-glutamate + Ornithine  (cytosol)
   Genes: argJ

6. Phenylacetate-CoA ligase (hydroxyphenylacetate) (PACCOAL2), EC 6.2.1.-
   ATP + Coenzyme A + 4-Hydroxyphenylacetate => AMP + Diphosphate + 4 Hydroxyphenylacetyl CoA C29H42N7O18P3S  (cytosol)
   Genes: J8J02_RS08940 or WP_022659139.1 or J8J02_RS12330 or J8J02_RS11895

7. Phenylacetate-CoA ligase (indoleacetate) (PACCOAL3)
   ATP + Coenzyme A + Indole 3 acetate => AMP + Diphosphate + S-2-(indol-3-yl)acetyl-CoA  (cytosol)
   Genes: J8J02_RS08940 or WP_022659139.1 or J8J02_RS12330 or J8J02_RS11895

8. Pyridoxal-5-phosphate synthase (PLPS)
   Glyceraldehyde 3-phosphate + L-Glutamine + Alpha-D-Ribose 5-phosphate => L-Glutamate + H+ + 3 H2O + Phosphate + Pyridoxal 5'-phosphate  (cytosol)
   Genes: pdxT and pdxS

9. Phosphoserine:homoserine phosphotransferase (STPT1)
   L-Homoserine + O-Phospho-L-serine => O-Phospho-L-homoserine + L-Serine  (cytosol)